Beta-alanine metabolism in Escherichia coli 2866450
Subsystem of AGORA2 Escherichia coli 2866450, a genome-scale metabolic model of Escherichia coli 2866450, version 2.01. It holds 8 reactions and 20 genes.

1. Aminobutyraldehyde Dehydrogenase, EC 1.2.1.-, 1.2.1.19, 1.2.1.3
   4-Aminobutanal + H2O + NAD+ → 4-Aminobutanoate + 2 H+ + NADH  (cytosol)
   Genes: (WP_000153502.1 or WP_001497552.1 or WP_000183978.1 or WP_001075711.1) or EC2866450_RS08815 or (WP_001289162.1 or WP_000799956.1 or EC2866450_RS20540) or EC2866450_RS08665

2. 4-Aminobutyraldehyde:nad[c]+ oxidoreductase, EC 1.2.1.3
   4-Aminobutanal + H2O + NADP+ ⇌ 4-Aminobutanoate + 2 H+ + NADPH  (cytosol)
   Genes: WP_000153502.1 or WP_000183978.1 or WP_001497552.1 or WP_001075711.1

3. Aspartate 1-Decarboxylase, EC 4.1.1.11, 4.1.1.15
   L-aspartate + H+ → beta-alanine + CO2  (cytosol)
   Genes: 1116028.3.278.peg

4. beta-Alanyl-N(pai)-methyl-L-histidine hydrolase
   Anserine + H2O ⇌ 3-Methylhistidine + beta-alanine  (cytosol)
   Genes: WP_001706680.1

5. N-(D-1-carboxyethyl)-beta-alanine:NAD+ oxidoreductase(beta-alanine-forming)
   beta-Alanopine + H2O + NAD+ ⇌ beta-alanine + H+ + NADH + Pyruvate  (cytosol)
   Genes: EC2866450_RS26370 or EC2866450_RS00750 or WP_000624375.1 or EC2866450_RS01095

6. N-Acetyl-beta-alanine amidohydrolase
   H2O + N-Acetyl-beta-alanine ⇌ Acetate + beta-alanine  (cytosol)
   Genes: WP_000271155.1 or EC2866450_RS04385 or WP_001324786.1

7. beta-Alanyl-CoA cmmonia-lyase
   beta-Alanyl-CoA ⇌ H+ + Ammonium + acryloyl-CoA(4-)  (cytosol)
   Genes: WP_001230081.1 or EC2866450_RS23410

8. Beta-Aminopropion Aldehyde:NAD+ Oxidoreductase
   beta-Aminopropion aldehyde + H2O + NAD+ → beta-alanine + 2 H+ + NADH  (cytosol)
   Genes: (WP_000183978.1 or WP_001497552.1 or WP_000153502.1 or WP_001075711.1) or EC2866450_RS08665

Genes: WP_000153502.1, WP_001497552.1, WP_000183978.1, WP_001075711.1, EC2866450_RS08815, WP_001289162.1, WP_000799956.1, EC2866450_RS20540, EC2866450_RS08665, 1116028.3.278.peg, WP_001230081.1, EC2866450_RS23410, WP_001706680.1, EC2866450_RS26370, EC2866450_RS00750, WP_000624375.1, EC2866450_RS01095, WP_000271155.1, EC2866450_RS04385, WP_001324786.1